Lactobacillus nasuensis JCM 17158 (Tjmoutinho/Lactobacillus): genome-scale metabolic model of Lacticaseibacillus nasuensis JCM 17158
File 1291734.4.xml in the GitHub repository Tjmoutinho/Lactobacillus.

The model has 906 reactions, 952 metabolites and 444 genes. Metabolites by compartment: cytosol 861, extracellular 91.
The model file names no subsystems; reactions are grouped by the subsystem or pathway that their identifiers have in BiGG, VMH, KEGG or MetaCyc, so a group may be only a fragment of its pathway.

Subsystems (reactions, genes):
- Reactions with no subsystem: 253, 187
- Transport: 97, 59
- Exchange and demand reactions: 92, 0
- Purine metabolism: 49, 35
- Pyrimidine metabolism: 40, 36
- Glycolysis / Gluconeogenesis: 20, 23
- Porphyrin and chlorophyll metabolism: 15, 3
- Galactose metabolism: 13, 16
- Amino sugar and nucleotide sugar metabolism: 13, 12
- Pentose phosphate pathway: 13, 16
- Pentose and glucuronate interconversions: 12, 17
- Alanine, aspartate and glutamate metabolism: 11, 12
- Pantothenate and CoA biosynthesis: 10, 5
- Glycerophospholipid metabolism: 10, 8
- One carbon pool by folate: 10, 7
- Nicotinate and nicotinamide metabolism: 10, 9
- Starch and sucrose metabolism: 9, 17
- Terpenoid backbone biosynthesis: 9, 11
- Glycine, serine and threonine metabolism: 9, 13
- Pyruvate metabolism: 8, 10
- Peptidoglycan biosynthesis: 7, 5
- Propanoate metabolism: 7, 7
- Arginine and proline metabolism: 7, 4
- Cysteine and methionine metabolism: 7, 6
- Ubiquinone and other terpenoid-quinone biosynthesis: 7, 3
- Fatty acid elongation: 6, 1
- Anthocyanin biosynthesis: 6, 1
- Fructose and mannose metabolism: 6, 6
- Histidine metabolism: 6, 5
- Methane metabolism: 5, 7
- Glyoxylate and dicarboxylate metabolism: 5, 5
- Thiamine metabolism: 5, 4
- Sphingolipid metabolism: 4, 5
- Atrazine degradation: 4, 3
- Retinol metabolism: 4, 3
- Valine, leucine and isoleucine degradation: 4, 2
- Glutathione metabolism: 4, 7
- Glycerolipid metabolism: 3, 6
- Lysine degradation: 3, 2
- Chloroalkane and chloroalkene degradation: 3, 3
- Lysine biosynthesis: 3, 0
- Streptomycin biosynthesis: 3, 3
- Drug metabolism - cytochrome P450: 3, 2
- Butanoate metabolism: 3, 3
- Fatty acid biosynthesis: 3, 1
- D-Glutamine and D-glutamate metabolism: 3, 2
- Vitamin B6 metabolism: 2, 1
- Phenylalanine, tyrosine and tryptophan biosynthesis: 2, 2
- beta-Alanine metabolism: 2, 2
- Taurine and hypotaurine metabolism: 2, 3
- Inositol phosphate metabolism: 2, 1
- Fatty Acid Degradation: 2, 3
- Steroid biosynthesis: 2, 1
- Cyanoamino acid metabolism: 2, 2
- Primary bile acid biosynthesis: 2, 1
- Riboflavin metabolism: 2, 2
- Carbon fixation in photosynthetic organisms: 2, 2
- Arachidonic acid metabolism: 2, 1
- Ether lipid metabolism: 2, 1
- Naphthalene degradation: 2, 2
- D-Alanine metabolism: 2, 2
- Carotenoid biosynthesis: 2, 2
- Glycosphingolipid biosynthesis - ganglio series: 2, 3
- Benzoate degradation: 2, 1
- long-chain fatty acid activation: 2, 1
- Drug metabolism - other enzymes: 2, 2
- Tyrosine metabolism: 2, 5
- Folate biosynthesis: 2, 1
- superpathway of chorismate metabolism: 2, 0
- glycine betaine biosynthesis IV (from glycine): 2, 0
- (aminomethyl)phosphonate degradation: 1, 1
- Phosphonate and phosphinate metabolism: 1, 1
- 2-deoxy-D-glucose 6-phosphate degradation: 1, 1
- pyruvate fermentation to opines: 1, 2
- Phenylalanine metabolism: 1, 1
- poly(ribitol phosphate) wall teichoic acid biosynthesis I (B. subtilis): 1, 1
- fructan biosynthesis: 1, 1
- glycerol degradation I: 1, 3
- citrate lyase activation: 1, 1
- Clavulanic acid biosynthesis: 1, 1
- Synthesis and degradation of ketone bodies: 1, 1
- rubber biosynthesis: 1, 1
- Nitrogen metabolism: 1, 1
- sophoraflavanone G biosynthesis: 1, 1
- glycerol degradation V: 1, 4
- heterolactic fermentation: 1, 2
- ATP biosynthesis: 1, 4
- Citrate cycle (TCA cycle): 1, 1
- Lipopolysaccharide biosynthesis: 1, 1
- superpathway of methylglyoxal degradation: 1, 1
- dibenzothiophene desulfurization: 1, 3
- lactose degradation II: 1, 2
- ophiobolin F biosynthesis: 1, 3
- Metabolism of xenobiotics by cytochrome P450: 1, 2
- Ascorbate and aldarate metabolism: 1, 1
- C5-Branched dibasic acid metabolism: 1, 1
- sedoheptulose bisphosphate bypass: 1, 2
- pentose phosphate pathway (oxidative branch) I: 1, 1
- Monoterpenoid biosynthesis: 1, 1
- 2'-deoxymugineic acid phytosiderophore biosynthesis: 1, 1
- superpathway of pentose and pentitol degradation: 1, 1
- L-isoleucine degradation I: 1, 0
- L-leucine degradation I: 1, 0
- enterobacterial common antigen biosynthesis: 1, 0

Biomass reaction GramPositiveBiomass auto biomass: 41.2914 ATP + 0.00793966 NAD + 0.00793966 NADP + 0.00793966 CoA + 0.00793966 FAD + 0.00793966 Pyridoxal phosphate + 0.00793966 S-Adenosyl-L-methionine + 0.261005 L-Glutamate + 0.00793966 Heme + 0.00793966 Mn2+ + 0.409331 Glycine + 0.00793966 Zn2+ + 0.267561 L-Alanine + 0.0424026 GTP + 0.323695 L-Lysine + 0.148326 L-Aspartate + 0.00793966 GSH + 0.00793966 Sulfate + 0.193398 L-Arginine + 0.0261242 CTP + 0.261005 L-Glutamine + 0.216753 L-Serine + 0.00793966 TPP + 0.00793966 Cu2+ + 0.113498 L-Methionine + 0.0282247 UTP + 0.00793966 Ca2+ + 0.0544956 L-Tryptophan + 0.176189 L-Phenylalanine + 41.257 H+ + 0.11104 L-Tyrosine + 0.056954 L-Cysteine + 0.00793966 Tetrahydrofolate + 0.00793966 Cl- + 0.34746 L-Leucine + 0.0115547 dATP + 0.00793966 Putrescine + 0.0819482 L-Histidine + 0.161028 L-Proline + 0.148326 L-Asparagine + 0.00793966 Co2+ + 0.307716 L-Valine + 0.186842 L-Threonine + 0.00793966 Calomide + 0.00793966 10-Formyltetrahydrofolate + 0.00793966 K+ + 0.00793966 Riboflavin + 0.0153167 dGTP + 0.00793966 Mg + 0.00793966 Spermidine + 0.270429 L-Isoleucine + 0.00793966 5-Methyltetrahydrofolate + 0.0153167 dCTP + 0.0115547 TTP + 0.00793966 Siroheme + 0.00180606 Bactoprenyl diphosphate + 0.00793966 Fe2+ + 0.00793966 fe3 + 0.00180606 tcam + 0.00793966 ACP + 0.00793966 2-Demethylmenaquinone 8 + 0.00793966 Menaquinone 8 + 0.00858713 phosphatidylethanolamine dioctadecanoyl + 0.00858713 Phosphatidylglycerol dioctadecanoyl + 0.00793966 Ubiquinone-8 + 0.00180606 Peptidoglycan polymer (n subunits) + 0.00180606 glycerol teichoic acid (n=45), linked, unsubstituted + 0.00180606 glycerol teichoic acid (n=45), linked, D-ala substituted + 0.00180606 glycerol teichoic acid (n=45), linked, glucose substituted + 0.00858713 Diisoheptadecanoylphosphatidylethanolamine + 0.00858713 Dianteisoheptadecanoylphosphatidylethanolamine + 0.00858713 Diisoheptadecanoylphosphatidylglycerol + 0.00858713 Dianteisoheptadecanoylphosphatidylglycerol + 0.00180606 Stearoyllipoteichoic acid (n=24), linked, unsubstituted + 0.00180606 Isoheptadecanoyllipoteichoic acid (n=24), linked, unsubstituted + 0.00180606 Anteisoheptadecanoyllipoteichoic acid (n=24), linked, unsubstituted + 0.00180606 Stearoyllipoteichoic acid (n=24), linked, glucose substituted + 0.00180606 Isoheptadecanoyllipoteichoic acid (n=24), linked, glucose substituted + 0.00180606 Anteisoheptadecanoyllipoteichoic acid (n=24), linked, glucose substituted + 0.00180606 Stearoyllipoteichoic acid (n=24), linked, N-acetyl-D-glucosamine + 0.00180606 Isoheptadecanoyllipoteichoic acid (n=24), linked, N-acetyl-D-glucosamine + 0.00180606 Anteisoheptadecanoyllipoteichoic acid (n=24), linked, N-acetyl-D-glucosamine + 0.00180606 Stearoyllipoteichoic acid (n=24), linked, D-alanine substituted + 0.00180606 Isoheptadecanoyllipoteichoic acid (n=24), linked, D-alanine substituted + 0.00180606 Anteisoheptadecanoyllipoteichoic acid (n=24), linked, D-alanine substituted + 0.00858713 Stearoylcardiolipin (B. subtilis) + 0.00858713 Isoheptadecanoylcardiolipin (B. subtilis) + 0.00858713 Anteisoheptadecanoylcardiolipin (B. subtilis) + Protein biosynthesis + DNA replication + RNA transcription => 45.354 H2O + 41.257 ADP + 41.2491 Phosphate + 0.184889 PPi + 0.00793966 Dimethylbenzimidazole + 0.00793966 Cobinamide + Biomass + 0.00793966 apo-ACP + 0.00722423 Peptidoglycan polymer (n-1 subunits)